Styrene degradation in Shewanella baltica BA175
Subsystem of Path2Models BMID000000142192, a genome-scale metabolic model of Shewanella baltica BA175. It holds 4 reactions and 3 genes.
The model assigns no subsystems; reactions are grouped by the KEGG pathway of their KEGG reaction, so a group may be only a fragment of its pathway. Arrows are two-way because the pipeline did not curate directions.

reaction | equation | compartment | EC | gene rule | PMID
MNXR2959_i: Homogentisate:oxygen 1,2-oxidoreductase (decyclizing) | H(+) + 4-maleylacetoacetate ⇌ homogentisate + dioxygen | intracellular | 1.13.11.5 | Sbal175_1715 | -
MNXR2339_i: 4-fumarylacetoacetate fumarylhydrolase | H2O + 4-fumarylacetoacetate(2-) ⇌ H(+) + acetoacetate + fumarate(2-) | intracellular | 3.7.1.2 | Sbal175_2846 | -
MNXR706_i: 2-phenylacetamide amidohydrolase | H(+) + H2O + 2-phenylacetamide ⇌ H(+) + NH4(+) + phenylacetate | intracellular | 3.5.1.4 | Sbal175_1221 | -
MNXR55043_i: R05551 | H2O + acrylamide ⇌ acrylate + NH4(+) | intracellular | 3.5.1.4, 3.5.1.49 | Sbal175_1221 | -